Cell wall biosynthesis in Actinomyces turicensis ACS 279 V Col4
Subsystem of AGORA2 Actinomyces turicensis ACS 279 V Col4, a genome-scale metabolic model of Actinomyces turicensis ACS 279 V Col4, version 2.01. It holds 51 reactions and 22 genes.

1. R07384
   CMP + 2 H+ + Plasmenylethanolamine <-> 1-Alkenyl-2-acylglycerol + CDP-ethanolamine(1-)  (cytosol)
   Genes: g.28017.CDS.1298
   MetaNetX MNXR17268

2. CDP-glycerol polyglycerophosphate glycerophosphotransferase
   N-Acetyl-beta-D-mannosaminyl-1,4-N-acetyl-D- glucosaminyldiphosphoundecaprenol + 45 CDPglycerol <-> 45 CMP + 45 H+ + Prenol-45n teichoic acid  (cytosol)
   MetaNetX MNXR28650

3. D-alanine-polyphosphoribitol ligase
   45 D-alanine + 45 ATP + Prenol-45n teichoic acid -> 45 AMP + 45 H2O + 45 Diphosphate + Prenol-45n teichoic acid-alanine substituted  (cytosol)
   MetaNetX MNXR28649

4. Teichoic acid D-alanine substituted export
   Peptidoglycan polymer (n-1 subunits) + Prenol-45n teichoic acid-alanine substituted <-> glycerol teichoic acid (n=45), linked, D-ala substituted + Undecaprenyl phosphate  (cytosol)
   Genes: unknown gene and g.28017.CDS.1251
   MetaNetX MNXR28654

5. UDP-N-acetylglucosamine:undecaprenylphosphate N-acetylglucosamine -1-phosphate transferase, EC 2.7.8.33
   UDP-N-acetyl-alpha-D-glucosamine(2-) + Undecaprenyl phosphate -> UMP + Undecaprenyl diphospho N-acetyl-glucosamine  (cytosol)
   Genes: g.28017.CDS.1704
   MetaNetX MNXR81467

6. Minor teichoic acid synthesis (n=30)
   H2O + 30 UDP-N-acetyl-D-galactosamine(2-) + 30 UDPglucose <-> minor teichoic acid (acetylgalactosamine glucose phosphate, n=30) + 30 UDP + 30 UMP  (cytosol)
   MetaNetX MNXR84311

7. phospho-N-acetylmuramoyl-pentapeptide-transferase (gamma-glutamate), EC 2.7.8.13
   UDP-N-acetylmuramoyl-L-alanyl-gamma-D-glutamyl-L-lysyl-D-alanyl-D-alanine + Undecaprenyl phosphate -> Undecaprenyl-diphospho-N-acetylmuramoyl-L-alanyl-gamma-D-glutamyl-L-lysyl-D-alanyl-D-alanine + UMP  (cytosol)
   Genes: g.28017.CDS.1298
   MetaNetX MNXR55822

8. UDP-N-acetylglucosamine-N-acetylmuramyl-(pentapeptide)pyrophosphoryl-undecaprenol N-acetylglucosamine transferase, EC 2.4.1.227
   Undecaprenyl-diphospho-N-acetylmuramoyl-L-alanyl-gamma-D-glutamyl-L-lysyl-D-alanyl-D-alanine + UDP-N-acetyl-alpha-D-glucosamine(2-) -> H+ + Undecaprenyl-diphospho-N-acetylmuramoyl-(N-acetylglucosamine)-L-alanyl-gamma-D-glutamyl-L-lysyl-D-alanyl-D-alanine + UDP  (cytosol)
   Genes: g.28017.CDS.1450
   MetaNetX MNXR55984

9. glutamine synthetase (uaaGgla), EC 6.3.1.2
   ATP + Ammonium + Undecaprenyl-diphospho-N-acetylmuramoyl-(N-acetylglucosamine)-L-alanyl-gamma-D-glutamyl-L-lysyl-D-alanyl-D-alanine -> ADP + H+ + phosphate + Undecaprenyl-diphospho-N-acetylmuramoyl-(N-acetylglucosamine)-L-alanyl-D-isoglutaminyl-L-lysyl-D-alanyl-D-alanine  (cytosol)
   Genes: g.28017.CDS.493 or g.28017.CDS.495
   MetaNetX MNXR83020

10. phospho-N-acetylmuramoyl-pentapeptide-transferase (meso-2,6-diaminopimelate), EC 2.7.8.13
   Undecaprenyl phosphate + UDP-N-acetylmuramoyl-L-alanyl-D-glutamyl-meso-2,6-diaminopimeloyl-D-alanyl-D-alanine -> Undecaprenyl-diphospho-N-acetylmuramoyl-L-alanyl-D-glutamyl-meso-2,6-diaminopimeloyl-D-alanyl-D-alanine + UMP  (cytosol)
   Genes: g.28017.CDS.1298
   MetaNetX MNXR4101

11. UDP-N-acetylglucosamine-N-acetylmuramyl-(pentapeptide)pyrophosphoryl-undecaprenol N-acetylglucosamine transferase, EC 2.4.1.227
   UDP-N-acetyl-alpha-D-glucosamine(2-) + Undecaprenyl-diphospho-N-acetylmuramoyl-L-alanyl-D-glutamyl-meso-2,6-diaminopimeloyl-D-alanyl-D-alanine -> H+ + Undecaprenyl-diphospho-N-acetylmuramoyl-(N-acetylglucosamine)-L-ala-D-glu-meso-2,6-diaminopimeloyl-D-ala-D-ala + UDP  (cytosol)
   Genes: g.28017.CDS.1450
   MetaNetX MNXR55985

12. glutamine synthetase (uaagmda), EC 6.3.1.2
   ATP + Ammonium + Undecaprenyl-diphospho-N-acetylmuramoyl-(N-acetylglucosamine)-L-ala-D-glu-meso-2,6-diaminopimeloyl-D-ala-D-ala -> ADP + H+ + phosphate + Undecaprenyl-diphospho-N-acetylmuramoyl-(N-acetylglucosamine)-L-alanyl-D-glutaminyl-meso-2,6-diaminopimeloyl-D-alanyl-D-alanine  (cytosol)
   Genes: g.28017.CDS.493 or g.28017.CDS.495
   MetaNetX MNXR83021

13. Peptidoglycan subunit synthesis
   Peptidoglycan polymer (n-1 subunits) + H+ + Undecaprenyl-diphospho-N-acetylmuramoyl-(N-acetylglucosamine)-L-ala-D-glu-meso-2,6-diaminopimeloyl-D-ala-D-ala -> Peptidoglycan polymer (n subunits) + CO2 + Undecaprenyl diphosphate  (cytosol)
   Genes: g.28017.CDS.311 or g.28017.CDS.136
   MetaNetX MNXR67415

14. undecaprenyl-diphosphatase, EC 3.6.1.27
   H2O + Undecaprenyl diphosphate -> H+ + phosphate + Undecaprenyl phosphate  (cytosol)
   Genes: g.28017.CDS.87
   MetaNetX MNXR55989

15. Teichoic acid glucose substituted export
   Peptidoglycan polymer (n-1 subunits) + Prenol-45n teichoic acid-glucose substituted <-> glycerol teichoic acid (n=45), linked, glucose substituted + Undecaprenyl phosphate  (cytosol)
   Genes: g.28017.CDS.1251 and unknown gene
   MetaNetX MNXR28653

16. Teichoic acid unsubstituted export
   Peptidoglycan polymer (n-1 subunits) + Prenol-45n teichoic acid <-> glycerol teichoic acid (n=45), linked, unsubstituted + Undecaprenyl phosphate  (cytosol)
   Genes: unknown gene and g.28017.CDS.1251
   MetaNetX MNXR28652

17. Polyglycerol-phosphate alpha-glucosyltransferase
   Prenol-45n teichoic acid + 45 UDPglucose <-> 45 H+ + Prenol-45n teichoic acid-glucose substituted + 45 UDP  (cytosol)
   MetaNetX MNXR80491

18. Ethanolamine ammonia-lyase, EC 4.3.1.7
   Ethanolamine -> Acetaldehyde + Ammonium  (cytosol)
   Genes: g.28017.CDS.644
   Rhea 15316; KEGG R00749; MetaNetX MNXR97968

19. glucosamine-1-phosphate N-acetyltransferase, EC 2.3.1.157
   Acetyl-CoA + D-Glucosamine 1-phosphate -> N-Acetyl-D-glucosamine 1-phosphate + CoA + H+  (cytosol)
   Genes: 883077.3.1174_5_4.peg or 883077.3.700_5_4.peg
   MetaNetX MNXR2417

20. glutamine synthetase (uaaAgld), EC 6.3.1.2
   ATP + Ammonium + Undecaprenyl-diphospho-N-acetylmuramoyl-(N-acetylglucosamine)-L-alanyl-D-glutamyl-L-lysyl-D-alanyl-D-alanine -> ADP + H+ + phosphate + Undecaprenyl-diphospho-N-acetylmuramoyl-(N-acetylglucosamine)-L-alanyl-D-glutaminyl-L-lysyl-D-alanyl-D-alanine  (cytosol)
   Genes: g.28017.CDS.493 or g.28017.CDS.495
   MetaNetX MNXR83019

21. isoheptadecanoyl-UDP-glucosyltransferase (monoglucosyl)
   1,2-Diisoheptadecanoyl-sn-glycerol + UDPglucose <-> H+ + Monoglucosyl-1,2 diisoheptadecanoylglycerol + UDP  (cytosol)
   MetaNetX MNXR80528

22. isoheptadecanoyl-UDP-glucosyltransferase (diglucosyl)
   Monoglucosyl-1,2 diisoheptadecanoylglycerol + UDPglucose <-> Diglucosyl-1,2 diisoheptadecanoylglycerol + H+ + UDP  (cytosol)
   MetaNetX MNXR80519

23. isoheptadecanoyl-lipoteichoic acid synthesis (n=24), linked, unsubstituted, EC 2.7.8.12
   24 CDPglycerol + Diglucosyl-1,2 diisoheptadecanoylglycerol <-> 24 CMP + 24 H+ + Isoheptadecanoyllipoteichoic acid (n=24), linked, unsubstituted  (cytosol)
   MetaNetX MNXR28749

24. Isoheptadecanoyl-lipoteichoic acid synthesis n=24 linked glucose substituted
   Isoheptadecanoyllipoteichoic acid (n=24), linked, unsubstituted + 24 UDPglucose <-> 24 H+ + Isoheptadecanoyllipoteichoic acid (n=24), linked, glucose substituted + 24 UDP  (cytosol)
   MetaNetX MNXR80537

25. Isoheptadecanoyl-lipoteichoic acid synthesis n=24 unlinked D-alanine substituted
   24 D-alanine + 24 ATP + Isoheptadecanoyllipoteichoic acid (n=24), linked, unsubstituted -> 24 AMP + 24 H2O + Isoheptadecanoyllipoteichoic acid (n=24), linked, D-alanine substituted + 24 Diphosphate  (cytosol)
   MetaNetX MNXR28776

26. isoheptadecanoyl-lipoteichoic acid synthesis (n=24), linked, N-acetylglucosamine substituted, EC 2.7.8.-
   Isoheptadecanoyllipoteichoic acid (n=24), linked, unsubstituted + 24 UDP-N-acetyl-alpha-D-glucosamine(2-) <-> 24 H+ + Isoheptadecanoyllipoteichoic acid (n=24), linked, N-acetyl-D-glucosamine + 24 UDP  (cytosol)
   Genes: g.28017.CDS.1704
   MetaNetX MNXR67457

27. phosphoglucosamine mutase, EC 5.4.2.10
   D-Glucosamine 1-phosphate <-> D-Glucosamine 6-phosphate  (cytosol)
   Genes: 883077.3.1273_3.peg
   MetaNetX MNXR4183

28. Stearoyl-UDP-glucosyltransferase monoglucosyl
   1,2-Diacyl-sn-glycerol (dioctadecanoyl, n-C18:0) + UDPglucose -> H+ + Monoglucosyl-1,2 distearoylglycerol + UDP  (cytosol)
   MetaNetX MNXR94335

29. Stearoyl-UDP-glucosyltransferase diglucosyl
   Monoglucosyl-1,2 distearoylglycerol + UDPglucose -> Diglucosyl-1,2 distearoylglycerol + H+ + UDP  (cytosol)
   MetaNetX MNXR80518

30. stearoyl-lipoteichoic acid synthesis (n=24), linked, unsubstituted, EC 2.7.8.12
   24 CDPglycerol + Diglucosyl-1,2 distearoylglycerol <-> 24 CMP + 24 H+ + Stearoyllipoteichoic acid (n=24), linked, unsubstituted  (cytosol)
   MetaNetX MNXR28748

31. Stearoyl-lipoteichoic acsd synthesis n=24 linked glucose substituted
   Stearoyllipoteichoic acid (n=24), linked, unsubstituted + 24 UDPglucose <-> 24 H+ + Stearoyllipoteichoic acid (n=24), linked, glucose substituted + 24 UDP  (cytosol)
   MetaNetX MNXR80536

32. Stearoyl-lipoteichoic acid synthesis n=24 unlinked D-alanine substituted
   24 D-alanine + 24 ATP + Stearoyllipoteichoic acid (n=24), linked, unsubstituted -> 24 AMP + 24 H2O + 24 Diphosphate + Stearoyllipoteichoic acid (n=24), linked, D-alanine substituted  (cytosol)
   MetaNetX MNXR28775

33. stearoyl-lipoteichoic acid synthesis (n=24), linked, N-acetylglucosamine substituted, EC 2.7.8.-
   Stearoyllipoteichoic acid (n=24), linked, unsubstituted + 24 UDP-N-acetyl-alpha-D-glucosamine(2-) <-> 24 H+ + Stearoyllipoteichoic acid (n=24), linked, N-acetyl-D-glucosamine + 24 UDP  (cytosol)
   Genes: g.28017.CDS.1704
   MetaNetX MNXR67456

34. DTDP-4-Dehydrorhamnose 3, 5-Epimerase, EC 5.1.3.13
   dTDP-4-dehydro-6-deoxy-alpha-D-glucose(2-) -> dTDP-4-dehydro-6-deoxy-L-mannose(2-)  (cytosol)
   Genes: g.28017.CDS.1492
   MetaNetX MNXR74752

35. anteisoheptadecanoyl-lipoteichoic acid synthesis (n=24), linked, unsubstituted, EC 2.7.8.12
   24 CDPglycerol + Diglucosyl-1,2 dianteisoheptadecanoylglycerol <-> Anteisoheptadecanoyllipoteichoic acid (n=24), linked, unsubstituted + 24 CMP + 24 H+  (cytosol)
   MetaNetX MNXR28750

36. Anteisoheptadecanoyl-lipoteichoic acid synthesis n=24 linked glucose substituted
   Anteisoheptadecanoyllipoteichoic acid (n=24), linked, unsubstituted + 24 UDPglucose <-> Anteisoheptadecanoyllipoteichoic acid (n=24), linked, glucose substituted + 24 H+ + 24 UDP  (cytosol)
   MetaNetX MNXR80538

37. Anteisoheptadecanoyl-lipoteichoic acid synthesis n=24 unlinked D-alanine substituted
   Anteisoheptadecanoyllipoteichoic acid (n=24), linked, unsubstituted + 24 D-alanine + 24 ATP -> Anteisoheptadecanoyllipoteichoic acid (n=24), linked, D-alanine substituted + 24 AMP + 24 H2O + 24 Diphosphate  (cytosol)
   MetaNetX MNXR28777

38. anteisoheptadecanoyl-lipoteichoic acid synthesis (n=24), linked, N-acetylglucosamine substituted, EC 2.7.8.-
   Anteisoheptadecanoyllipoteichoic acid (n=24), linked, unsubstituted + 24 UDP-N-acetyl-alpha-D-glucosamine(2-) <-> Anteisoheptadecanoyllipoteichoic acid (n=24), linked, N-acetyl-D-glucosamine + 24 H+ + 24 UDP  (cytosol)
   Genes: g.28017.CDS.1704
   MetaNetX MNXR67458

39. myristoyl-lipoteichoic acid synthesis (n=24), linked, N-acetylglucosamine substituted, EC 2.7.8.-
   Myristoyllipoteichoic acid (n=24), linked, unsubstituted + 24 UDP-N-acetyl-alpha-D-glucosamine(2-) <-> 24 H+ + Myristoyllipoteichoic acid (n=24), linked, N-acetyl-D-glucosamine + 24 UDP  (cytosol)
   Genes: g.28017.CDS.1704
   MetaNetX MNXR67455

40. palmitoyl-lipoteichoic acid synthesis (n=24), linked, N-acetylglucosamine substituted, EC 2.7.8.-
   Palmitoyllipoteichoic acid (n=24), linked, unsubstituted + 24 UDP-N-acetyl-alpha-D-glucosamine(2-) <-> 24 H+ + Palmitoyllipoteichoic acid (n=24), linked, N-acetyl-D-glucosamine + 24 UDP  (cytosol)
   Genes: g.28017.CDS.1704
   MetaNetX MNXR67454

41. anteisopentadecanoyl-lipoteichoic acid synthesis (n=24), linked, N-acetylglucosamine substituted, EC 2.7.8.-
   Anteisopentadecanoyllipoteichoic acid (n=24), linked, unsubstituted + 24 UDP-N-acetyl-alpha-D-glucosamine(2-) <-> Anteisopentadecanoyllipoteichoic acid (n=24), linked, N-acetyl-D-glucosamine + 24 H+ + 24 UDP  (cytosol)
   Genes: g.28017.CDS.1704
   MetaNetX MNXR67461

42. isotetradecanoyl-lipoteichoic acid synthesis (n=24), linked, N-acetylglucosamine substituted, EC 2.7.8.-
   Isotetradecanoyllipoteichoic acid (n=24), linked, unsubstituted + 24 UDP-N-acetyl-alpha-D-glucosamine(2-) <-> 24 H+ + Isotetradecanoyllipoteichoic acid (n=24), linked, N-acetyl-D-glucosamine + 24 UDP  (cytosol)
   Genes: g.28017.CDS.1704
   MetaNetX MNXR67459

43. isopentadecanoyl-lipoteichoic acid synthesis (n=24), linked, N-acetylglucosamine substituted, EC 2.7.8.-
   Isopentadecanoyllipoteichoic acid (n=24), linked, unsubstituted + 24 UDP-N-acetyl-alpha-D-glucosamine(2-) <-> 24 H+ + Isopentadecanoyllipoteichoic acid (n=24), linked, N-acetyl-D-glucosamine + 24 UDP  (cytosol)
   Genes: g.28017.CDS.1704
   MetaNetX MNXR67460

44. isohexadecanoyl-lipoteichoic acid synthesis (n=24), linked, N-acetylglucosamine substituted, EC 2.7.8.-
   Isohexadecanoyllipoteichoic acid (n=24), linked, unsubstituted + 24 UDP-N-acetyl-alpha-D-glucosamine(2-) <-> 24 H+ + Isohexadecanoyllipoteichoic acid (n=24), linked, N-acetyl-D-glucosamine + 24 UDP  (cytosol)
   Genes: g.28017.CDS.1704
   MetaNetX MNXR67462

45. UDP-N-acetylenolpyruvoylglucosamine reductase, EC 1.1.1.158
   H+ + NADPH + UDP-N-acetyl-3-O-(1-carboxyvinyl)-D-glucosamine -> NADP+ + UDP-N-acetylmuramate  (cytosol)
   Genes: g.28017.CDS.484
   MetaNetX MNXR55988

46. UDP-N-acetylmuramoyl-L-alanine synthetase, EC 6.3.2.8
   L-alanine + ATP + UDP-N-acetylmuramate -> ADP + H+ + phosphate + UDP-N-acetylmuramoyl-L-alanine  (cytosol)
   Genes: g.28017.CDS.1663
   MetaNetX MNXR55986

47. UDP-N-acetylmuramoyl-L-alanyl-D-glutamate synthetase, EC 6.3.2.9
   ATP + D-Glutamate + UDP-N-acetylmuramoyl-L-alanine -> ADP + H+ + phosphate + UDP-N-acetylmuramoyl-L-alanyl-D-glutamate  (cytosol)
   Genes: g.28017.CDS.1269
   MetaNetX MNXR5205

48. UDP-N-acetylmuramoyl-L-alanyl-D-glutamyl-meso-2,6-diaminopimelate synthetase, EC 6.3.2.13
   meso-2,6-Diaminoheptanedioate + ATP + UDP-N-acetylmuramoyl-L-alanyl-D-glutamate -> ADP + H+ + phosphate + UDP-N-acetylmuramoyl-L-alanyl-D-gamma-glutamyl-meso-2,6-diaminopimelate  (cytosol)
   Genes: g.28017.CDS.372
   MetaNetX MNXR5186

49. UDP-N-acetylmuramoyl-L-alanyl-D-glutamyl-meso-2,6-diaminopimeloyl-D-alanyl-D-alanine synthetase, EC 6.3.2.15
   D-Alanyl-D-alanine + ATP + UDP-N-acetylmuramoyl-L-alanyl-D-gamma-glutamyl-meso-2,6-diaminopimelate -> ADP + H+ + phosphate + UDP-N-acetylmuramoyl-L-alanyl-D-glutamyl-meso-2,6-diaminopimeloyl-D-alanyl-D-alanine  (cytosol)
   Genes: g.28017.CDS.1300
   MetaNetX MNXR5251

50. Undecaprenyl diphosphate synthase, EC 2.5.1.31
   Farnesyl diphosphate + 8 Isopentenyl diphosphate -> 8 Diphosphate + Undecaprenyl diphosphate  (cytosol)
   Genes: g.28017.CDS.1049 or g.28017.CDS.1216
   MetaNetX MNXR55990

51. URFGTT, EC 2.1.1.-
   2-Octaprenyl-6-methoxy-1,4-benzoquinone + S-Adenosyl-L-methionine -> 2-Octaprenyl-3-methyl-6-methoxy-1,4-benzoquinone + S-Adenosyl-L-homocysteine + H+  (cytosol)
   Genes: 883077.3.587_13.peg
   MetaNetX MNXR56039

Genes: g.28017.CDS.1704, g.28017.CDS.1298, g.28017.CDS.644, 883077.3.1174_5_4.peg, 883077.3.700_5_4.peg, g.28017.CDS.493, g.28017.CDS.495, g.28017.CDS.311, g.28017.CDS.136, 883077.3.1273_3.peg, g.28017.CDS.1492, g.28017.CDS.1251, g.28017.CDS.372, g.28017.CDS.1450, g.28017.CDS.1269, g.28017.CDS.1663, g.28017.CDS.484, g.28017.CDS.87, g.28017.CDS.1049, g.28017.CDS.1216, g.28017.CDS.1300, 883077.3.587_13.peg